One subsystem of Psychrobacter_sp__S18_bc14__testmultiplegenomes_RAST_fbamodel_SEED_model (TheMEMOLab/SalmonMicrobialGenomeAtlas_SMGA), a genome-scale metabolic model of Psychrobacter sp.: 11 reactions and 22 genes.
The model file names no subsystems; reactions are grouped by the subsystem or pathway that their identifiers have in BiGG, VMH, KEGG or MetaCyc, so a group may be only a fragment of its pathway.

1. (2S,3S)-3-hydroxy-2-methylbutanoyl-CoA:NAD+ oxidoreductase, EC 1.1.1.178, 1.1.1.35
   NAD + 2-methyl-3-hydroxy-butyryl-CoA ⇌ NADH + H+ + 2-Methylacetoacetyl-CoA  (cytosol_0)
   Genes: (Psychrobacter_sp._S18_bc14__testmultiplegenomes.RAST.CDS.3391 or Psychrobacter_sp._S18_bc14__testmultiplegenomes.RAST.CDS.1959 or Psychrobacter_sp._S18_bc14__testmultiplegenomes.RAST.CDS.1960 or Psychrobacter_sp._S18_bc14__testmultiplegenomes.RAST.CDS.3390 or Psychrobacter_sp._S18_bc14__testmultiplegenomes.RAST.CDS.250) and (Psychrobacter_sp._S18_bc14__testmultiplegenomes.RAST.CDS.3390 or Psychrobacter_sp._S18_bc14__testmultiplegenomes.RAST.CDS.3391)

2. acetyl CoA propanoyl CoA 2 C acetyltransferase, EC 2.3.1.16, 2.3.1.9
   Acetyl-CoA + Propionyl-CoA ⇌ CoA + 2-Methylacetoacetyl-CoA  (cytosol_0)
   Genes: Psychrobacter_sp._S18_bc14__testmultiplegenomes.RAST.CDS.2776 or Psychrobacter_sp._S18_bc14__testmultiplegenomes.RAST.CDS.972 or Psychrobacter_sp._S18_bc14__testmultiplegenomes.RAST.CDS.2777 or Psychrobacter_sp._S18_bc14__testmultiplegenomes.RAST.CDS.3388 or Psychrobacter_sp._S18_bc14__testmultiplegenomes.RAST.CDS.3389 or Psychrobacter_sp._S18_bc14__testmultiplegenomes.RAST.CDS.1958

3. S 3 Hydroxy 3 methylglutaryl CoA hydro lyase trans 3 methylglutaconyl CoA forming, EC 4.2.1.18
   HMG-CoA ⇌ H2O + 3-Methylglutaconyl-CoA  (cytosol_0)
   Genes: Psychrobacter_sp._S18_bc14__testmultiplegenomes.RAST.CDS.2865

4. L-Isoleucine:2-oxoglutarate aminotransferase, EC 2.6.1.42
   2-Oxoglutarate + L-Isoleucine ⇌ L-Glutamate + 3MOP  (cytosol_0)
   Genes: Psychrobacter_sp._S18_bc14__testmultiplegenomes.RAST.CDS.790

5. L-Valine:2-oxoglutarate aminotransferase, EC 2.6.1.42, 2.6.1.6
   2-Oxoglutarate + L-Valine ⇌ L-Glutamate + 3-Methyl-2-oxobutanoate  (cytosol_0)
   Genes: Psychrobacter_sp._S18_bc14__testmultiplegenomes.RAST.CDS.790

6. L-Leucine:2-oxoglutarate aminotransferase, EC 2.6.1.42, 2.6.1.6, 2.6.1.67
   2-Oxoglutarate + L-Leucine ⇌ L-Glutamate + 4MOP  (cytosol_0)
   Genes: Psychrobacter_sp._S18_bc14__testmultiplegenomes.RAST.CDS.790

7. (S)-3-Hydroxyisobutyryl-CoA hydro-lyase, EC 4.2.1.17
   H2O + Methacrylyl-CoA ⇌ (S)-3-Hydroxyisobutyryl-CoA  (cytosol_0)
   Genes: Psychrobacter_sp._S18_bc14__testmultiplegenomes.RAST.CDS.250 or Psychrobacter_sp._S18_bc14__testmultiplegenomes.RAST.CDS.39 or Psychrobacter_sp._S18_bc14__testmultiplegenomes.RAST.CDS.1960 or Psychrobacter_sp._S18_bc14__testmultiplegenomes.RAST.CDS.1959 or Psychrobacter_sp._S18_bc14__testmultiplegenomes.RAST.CDS.2336 or Psychrobacter_sp._S18_bc14__testmultiplegenomes.RAST.CDS.2930

8. (S)-3-Hydroxyisobutyryl-CoA hydrolase, EC 3.1.2.4
   H2O + (S)-3-Hydroxyisobutyryl-CoA → CoA + H+ + 3-Hydroxyisobutyrate  (cytosol_0)
   Genes: Psychrobacter_sp._S18_bc14__testmultiplegenomes.RAST.CDS.377

9. (2S,3S)-3-Hydroxy-2-methylbutanoyl-CoA hydro-liase, EC 4.2.1.17
   2-methyl-3-hydroxy-butyryl-CoA ⇌ H2O + Tiglyl-CoA  (cytosol_0)
   Genes: (Psychrobacter_sp._S18_bc14__testmultiplegenomes.RAST.CDS.3391 or Psychrobacter_sp._S18_bc14__testmultiplegenomes.RAST.CDS.3390) or (Psychrobacter_sp._S18_bc14__testmultiplegenomes.RAST.CDS.2930 or Psychrobacter_sp._S18_bc14__testmultiplegenomes.RAST.CDS.2336 or Psychrobacter_sp._S18_bc14__testmultiplegenomes.RAST.CDS.1960 or Psychrobacter_sp._S18_bc14__testmultiplegenomes.RAST.CDS.1959 or Psychrobacter_sp._S18_bc14__testmultiplegenomes.RAST.CDS.39 or Psychrobacter_sp._S18_bc14__testmultiplegenomes.RAST.CDS.250)

10. 3-Methylbutanoyl-CoA:(acceptor) 2,3-oxidoreductase, EC 1.3.8.4, 1.3.99.10, 1.3.99.3
   FADH2 + Dimethylacryloyl-CoA → FAD + H+ + Isovaleryl-CoA  (cytosol_0)
   Genes: Psychrobacter_sp._S18_bc14__testmultiplegenomes.RAST.CDS.2869 or Psychrobacter_sp._S18_bc14__testmultiplegenomes.RAST.CDS.2870

11. 3-Methylcrotonoyl-CoA:carbon-dioxide ligase (ADP-forming), EC 6.4.1.4
   ATP + H2CO3 + Dimethylacryloyl-CoA → ADP + Phosphate + H+ + 3-Methylglutaconyl-CoA  (cytosol_0)
   Genes: (Psychrobacter_sp._S18_bc14__testmultiplegenomes.RAST.CDS.2866 or Psychrobacter_sp._S18_bc14__testmultiplegenomes.RAST.CDS.2867) or Psychrobacter_sp._S18_bc14__testmultiplegenomes.RAST.CDS.2864

Subsystem: Valine, leucine and isoleucine degradation